1950378.0 (lanl/friendlyNets): Pantothenate and CoA biosynthesis
Organism: Bacteroidales bacterium UBA1176
8 reactions and 6 genes.
The model file names no subsystems; reactions are grouped by the subsystem or pathway that their identifiers have in BiGG, VMH, KEGG or MetaCyc, so a group may be only a fragment of its pathway.

1. ATP:pantothenate 4'-phosphotransferase, EC 2.7.1.33
   PAN + ATP => 4-phosphopantothenate + ADP + H+  (cytosol)
   Genes: MDA3821836.1

2. ATP:pantothenate 4'-phosphotransferase, EC 2.7.1.33
   N-Pantothenoylcysteine + ATP => (R)-4'-Phosphopantothenoyl-L-cysteine + ADP + H+  (cytosol)
   Genes: MDA3821836.1

3. ATP:pantothenate 4'-phosphotransferase, EC 2.7.1.33, 2.7.1.34
   Pantetheine + ATP => ADP + H+ + Phosphopantetheine  (cytosol)
   Genes: MDA3821836.1

4. 2,3-Dihydroxy-3-methylbutanoate:NADP+ oxidoreductase (isomerizing), EC 1.1.1.86
   ALCTT + NADPH + H+ <=> NADP + 2,3-Dihydroxy-isovalerate  (cytosol)
   Genes: MDA3824013.1

5. 2,3-Dihydroxy-3-methylbutanoate hydro-lyase, EC 4.2.1.9
   2,3-Dihydroxy-isovalerate => 3-Methyl-2-oxobutanoate + H2O  (cytosol)
   Genes: MDA3821355.1 or MDA3821848.1

6. 5,10-Methylenetetrahydrofolate:3-methyl-2-oxobutanoate hydroxymethyltransferase, EC 2.1.2.11
   H2O + 3-Methyl-2-oxobutanoate + 5-10-Methylenetetrahydrofolate <=> 2-Dehydropantoate + Tetrahydrofolate  (cytosol)
   Genes: MDA3822024.1

7. [Acyl-carrier-protein] 4'-pantetheine-phosphohydrolase, EC 3.1.4.14
   H2O + ACP => Phosphopantetheine + apo-ACP + 2 H+  (cytosol)
   Genes: MDA3821927.1

8. CoA:apo-[acyl-carrier-protein] pantetheinephosphotransferase, EC 2.7.8.-, 2.7.8.7
   CoA + apo-ACP => Adenosine 3-5-bisphosphate + ACP  (cytosol)